Purine metabolism - Enterococcus faecalis 7L76
KEGG pathway ene00230
Organism: Enterococcus faecalis 7L76 (Prokaryotes > Bacteria > Bacilli > Enterococcus)
Genes are placed on KEGG's reference pathway by orthology. The organism may not use every step.
Class: Metabolism > Nucleotide metabolism

## De novo purine biosynthesis, PRPP + glutamine => IMP (module M00048, complete in this genome)
(1) 5-Phospho-alpha-D-ribose 1-diphosphate + L-Glutamine => 5-Phosphoribosylamine. 5-Phosphoribosylamine + Diphosphate + L-Glutamate <=> L-Glutamine + 5-Phospho-alpha-D-ribose 1-diphosphate + H2O (R01072, EC 2.4.2.14). Catalysed by amidophosphoribosyltransferase: ENT_11970.
(2) 5-Phosphoribosylamine => 5'-Phosphoribosylglycinamide. ATP + 5-Phosphoribosylamine + Glycine <=> ADP + Orthophosphate + 5'-Phosphoribosylglycinamide (R04144, EC 6.3.4.13). Catalysed by phosphoribosylamine---glycine ligase: ENT_11930.
(3) 5'-Phosphoribosylglycinamide => 5'-Phosphoribosyl-N-formylglycinamide. 10-Formyltetrahydrofolate + 5'-Phosphoribosylglycinamide <=> Tetrahydrofolate + 5'-Phosphoribosyl-N-formylglycinamide (R04325, EC 2.1.2.2). Catalysed by phosphoribosylglycinamide formyltransferase 1: ENT_11950.
(4) 5'-Phosphoribosyl-N-formylglycinamide => 2-(Formamido)-N1-(5'-phosphoribosyl)acetamidine. ATP + 5'-Phosphoribosyl-N-formylglycinamide + L-Glutamine + H2O <=> ADP + Orthophosphate + 2-(Formamido)-N1-(5'-phosphoribosyl)acetamidine + L-Glutamate (R04463, EC 6.3.5.3). Catalysed by phosphoribosylformylglycinamidine synthase subunit PurS: ENT_12000; phosphoribosylformylglycinamidine synthase subunit PurQ / glutaminase: ENT_11990; phosphoribosylformylglycinamidine synthase subunit PurL: ENT_11980.
(5) 2-(Formamido)-N1-(5'-phosphoribosyl)acetamidine => Aminoimidazole ribotide. ATP + 2-(Formamido)-N1-(5'-phosphoribosyl)acetamidine <=> ADP + Orthophosphate + Aminoimidazole ribotide (R04208, EC 6.3.3.1). Catalysed by phosphoribosylformylglycinamidine cyclo-ligase: ENT_11960.
(6) Aminoimidazole ribotide => 5-Carboxyamino-1-(5-phospho-D-ribosyl)imidazole. ATP + Aminoimidazole ribotide + HCO3- <=> ADP + Orthophosphate + 5-Carboxyamino-1-(5-phospho-D-ribosyl)imidazole (R07404, EC 6.3.4.18). Catalysed by 5-(carboxyamino)imidazole ribonucleotide synthase: ENT_15360.
(7) 5-Carboxyamino-1-(5-phospho-D-ribosyl)imidazole <=> 1-(5-Phospho-D-ribosyl)-5-amino-4-imidazolecarboxylate (R07405, EC 5.4.99.18). Catalysed by 5-(carboxyamino)imidazole ribonucleotide mutase: ENT_12030.
(8) 1-(5-Phospho-D-ribosyl)-5-amino-4-imidazolecarboxylate <=> 1-(5'-Phosphoribosyl)-5-amino-4-(N-succinocarboxamide)-imidazole. ATP + 1-(5-Phospho-D-ribosyl)-5-amino-4-imidazolecarboxylate + L-Aspartate <=> ADP + Orthophosphate + 1-(5'-Phosphoribosyl)-5-amino-4-(N-succinocarboxamide)-imidazole (R04591, EC 6.3.2.6). Catalysed by phosphoribosylaminoimidazole-succinocarboxamide synthase: ENT_12010.
(9) 1-(5'-Phosphoribosyl)-5-amino-4-(N-succinocarboxamide)-imidazole <=> 1-(5'-Phosphoribosyl)-5-amino-4-imidazolecarboxamide. 1-(5'-Phosphoribosyl)-5-amino-4-(N-succinocarboxamide)-imidazole <=> Fumarate + 1-(5'-Phosphoribosyl)-5-amino-4-imidazolecarboxamide (R04559, EC 4.3.2.2). Catalysed by adenylosuccinate lyase: ENT_15350.
(10) 1-(5'-Phosphoribosyl)-5-amino-4-imidazolecarboxamide => 1-(5'-Phosphoribosyl)-5-formamido-4-imidazolecarboxamide. 10-Formyltetrahydrofolate + 1-(5'-Phosphoribosyl)-5-amino-4-imidazolecarboxamide <=> Tetrahydrofolate + 1-(5'-Phosphoribosyl)-5-formamido-4-imidazolecarboxamide (R04560, EC 2.1.2.3). Catalysed by phosphoribosylaminoimidazolecarboxamide formyltransferase / IMP cyclohydrolase: ENT_11940.
(11) 1-(5'-Phosphoribosyl)-5-formamido-4-imidazolecarboxamide <=> IMP. IMP + H2O <=> 1-(5'-Phosphoribosyl)-5-formamido-4-imidazolecarboxamide (R01127, EC 3.5.4.10). Catalysed by phosphoribosylaminoimidazolecarboxamide formyltransferase / IMP cyclohydrolase: ENT_11940.

## Deoxyribonucleotide biosynthesis, ADP/GDP/CDP/UDP => dATP/dGTP/dCTP/dUTP (module M00053, partly present)
(1) ADP => dADP. dADP + Thioredoxin disulfide + H2O <=> Thioredoxin + ADP (R02017, EC 1.17.4.1). Catalysed by ribonucleoside-diphosphate reductase beta chain: ENT_25200.
(2) dADP <=> dATP. ATP + dADP <=> ADP + dATP (R01137, EC 2.7.4.6). Catalysed by nucleoside-diphosphate kinase: ENT_30610.
(3) New starting compound: GDP => dGDP. dGDP + Thioredoxin disulfide + H2O <=> GDP + Thioredoxin (R02019, EC 1.17.4.1). Catalysed by ribonucleoside-diphosphate reductase beta chain: ENT_25200.
(4) dGDP <=> dGTP. ATP + dGDP <=> ADP + dGTP (R01857, EC 2.7.4.6). Catalysed by nucleoside-diphosphate kinase: ENT_30610.
(5) New starting compound: CDP => dCDP. dCDP + Thioredoxin disulfide + H2O <=> Thioredoxin + CDP (R02024, EC 1.17.4.1). Catalysed by ribonucleoside-diphosphate reductase beta chain: ENT_25200.
(6) dCDP => dCTP. ATP + dCDP <=> ADP + dCTP (R02326, EC 2.7.4.6). Catalysed by nucleoside-diphosphate kinase: ENT_30610.
(7) New starting compound: UDP => dUDP. dUDP + Thioredoxin disulfide + H2O <=> Thioredoxin + UDP (R02018, EC 1.17.4.1). Catalysed by ribonucleoside-diphosphate reductase beta chain: ENT_25200.
(8) dUDP => dUTP. ATP + dUDP <=> ADP + dUTP (R02331, EC 2.7.4.6). Catalysed by nucleoside-diphosphate kinase: ENT_30610.

## Adenine ribonucleotide biosynthesis, IMP => ADP,ATP (module M00049, partly present)
(1) IMP => N6-(1,2-Dicarboxyethyl)-AMP. Reaction R01135. No gene is listed for this step.
(2) N6-(1,2-Dicarboxyethyl)-AMP => AMP. N6-(1,2-Dicarboxyethyl)-AMP <=> Fumarate + AMP (R01083, EC 4.3.2.2). Catalysed by adenylosuccinate lyase: ENT_15350.
(3) AMP <=> ADP. ATP + AMP <=> 2 ADP (R00127, EC 2.7.4.3). Catalysed by adenylate kinase: ENT_02940.
(4) ADP <=> ATP. ATP + NDP <=> ADP + Nucleoside triphosphate (R00331, EC 2.7.4.6). Catalysed by nucleoside-diphosphate kinase: ENT_30610.

## Guanine ribonucleotide biosynthesis, IMP => GDP,GTP (module M00050, partly present)
(1) IMP => Xanthosine 5'-phosphate. IMP + NAD+ + H2O <=> Xanthosine 5'-phosphate + NADH + H+ (R01130, EC 1.1.1.205). Catalysed by IMP dehydrogenase: ENT_00150.
(2) Xanthosine 5'-phosphate => GMP. Reaction R01230 or R01231. No gene is listed for this step.
(3) GMP <=> GDP. ATP + GMP <=> ADP + GDP (R00332, EC 2.7.4.8). Catalysed by guanylate kinase: ENT_28710, ENT_17730.
(4) GDP <=> GTP. ATP + GDP <=> ADP + GTP (R00330, EC 2.7.4.6). Catalysed by nucleoside-diphosphate kinase: ENT_30610.

## Guanine ribonucleotide degradation, GMP => Urate (module M00959, partly present)
(1) GMP => Guanosine. Reaction R01227. No gene is listed for this step.
(2) Guanosine <=> Guanine. Guanosine + Orthophosphate <=> Guanine + alpha-D-Ribose 1-phosphate (R02147, EC 2.4.2.1). Catalysed by purine-nucleoside phosphorylase: ENT_02560; purine-nucleoside phosphorylase: ENT_02570.
(3) Guanine => Xanthine. Guanine + H2O <=> Xanthine + Ammonia (R01676, EC 3.5.4.3). Catalysed by guanine deaminase: ENT_16430.
(4) Xanthine => Urate. Reaction R02103 or R02107. No gene is listed for this step.

## Further reactions
  Adenosine => Inosine. Adenosine + H2O <=> Inosine + Ammonia (R01560, EC 3.5.4.4). Catalysed by adenosine deaminase: ENT_02440.
  Inosine <=> Hypoxanthine. Inosine + Orthophosphate <=> Hypoxanthine + alpha-D-Ribose 1-phosphate (R01863, EC 2.4.2.1). Catalysed by purine-nucleoside phosphorylase: ENT_02560; purine-nucleoside phosphorylase: ENT_02570.
  (S)-Allantoin <=> Allantoate. (S)-Allantoin + H2O <=> Allantoate (R02425, EC 3.5.2.5). Catalysed by allantoinase: ENT_27430.
  D-Ribose 5-phosphate => 5-Phospho-alpha-D-ribose 1-diphosphate. ATP + D-Ribose 5-phosphate <=> AMP + 5-Phospho-alpha-D-ribose 1-diphosphate (R01049, EC 2.7.6.1). Catalysed by ribose-phosphate pyrophosphokinase: ENT_29050.
  1-(5'-Phosphoribosyl)-5-amino-4-imidazolecarboxamide <=> 5-Amino-4-imidazolecarboxyamide. 1-(5'-Phosphoribosyl)-5-amino-4-imidazolecarboxamide + Diphosphate <=> 5-Amino-4-imidazolecarboxyamide + 5-Phospho-alpha-D-ribose 1-diphosphate (R04378, EC 2.4.2.7). Catalysed by adenine phosphoribosyltransferase: ENT_10960.
  Adenine => Hypoxanthine. Adenine + H2O <=> Hypoxanthine + Ammonia (R01244, EC 3.5.4.2). Catalysed by adenine deaminase: ENT_06520.
  Hypoxanthine => IMP. IMP + Diphosphate <=> Hypoxanthine + 5-Phospho-alpha-D-ribose 1-diphosphate (R01132, EC 2.4.2.8). Catalysed by hypoxanthine phosphoribosyltransferase: ENT_03290.
  Adenine <=> Deoxyadenosine. Deoxyadenosine + Orthophosphate <=> Adenine + 2-Deoxy-D-ribose 1-phosphate (R02557, EC 2.4.2.1). Catalysed by purine-nucleoside phosphorylase: ENT_02560; purine-nucleoside phosphorylase: ENT_02570.
  dAMP <=> dADP. ATP + dAMP <=> ADP + dADP (R01547, EC 2.7.4.3). Catalysed by adenylate kinase: ENT_02940.
  Deoxyadenosine => Deoxyinosine. Deoxyadenosine + H2O <=> Deoxyinosine + Ammonia (R02556, EC 3.5.4.4). Catalysed by adenosine deaminase: ENT_02440.
  Deoxyinosine <=> Hypoxanthine. Deoxyinosine + Orthophosphate <=> Hypoxanthine + 2-Deoxy-D-ribose 1-phosphate (R02748, EC 2.4.2.1). Catalysed by purine-nucleoside phosphorylase: ENT_02560; purine-nucleoside phosphorylase: ENT_02570.
  AMP <=> Adenine. AMP + Diphosphate <=> Adenine + 5-Phospho-alpha-D-ribose 1-diphosphate (R00190, EC 2.4.2.7). Catalysed by adenine phosphoribosyltransferase: ENT_10960.
  Adenosine <=> Adenine. Adenosine + Orthophosphate <=> Adenine + alpha-D-Ribose 1-phosphate (R01561, EC 2.4.2.1). Catalysed by purine-nucleoside phosphorylase: ENT_02560; purine-nucleoside phosphorylase: ENT_02570.
  Xanthine => Xanthosine 5'-phosphate. Xanthosine 5'-phosphate + Diphosphate <=> Xanthine + 5-Phospho-alpha-D-ribose 1-diphosphate (R02142, EC 2.4.2.8). Catalysed by hypoxanthine phosphoribosyltransferase: ENT_03290.
  Xanthosine <=> Xanthine. Xanthosine + Orthophosphate <=> Xanthine + alpha-D-Ribose 1-phosphate (R02297, EC 2.4.2.1). Catalysed by purine-nucleoside phosphorylase: ENT_02560; purine-nucleoside phosphorylase: ENT_02570.
  Allantoate => (S)-Ureidoglycine. Allantoate + H2O <=> (S)-Ureidoglycine + Ammonia + CO2 (R02423, EC 3.5.3.9). Catalysed by allantoate deiminase: ENT_27410.
  (S)-Ureidoglycine => (S)-Ureidoglycolate. (S)-Ureidoglycine + H2O <=> (S)-Ureidoglycolate + Ammonia (R05554, EC 3.5.3.26). Catalysed by (S)-ureidoglycine aminohydrolase: ENT_27400.
  (S)-Ureidoglycolate => Oxalureate. (S)-Ureidoglycolate + NAD+ <=> Oxalureate + NADH + H+ (R02935, EC 1.1.1.350). Catalysed by ureidoglycolate dehydrogenase (NAD+): ENT_25980.
  Carbamoyl phosphate => HCO3- + Ammonia. ATP + Ammonia + HCO3- <=> ADP + Carbamoyl phosphate + H2O (R00150, EC 2.7.2.2). Catalysed by carbamate kinase: ENT_01580, ENT_17540, ENT_23680.
  (S)-Ureidoglycolate => Oxalureate. (S)-Ureidoglycolate + NADP+ <=> Oxalureate + NADPH + H+ (R02936, EC 1.1.1.154). Catalysed by ureidoglycolate dehydrogenase (NAD+): ENT_25980.
  (S)-Ureidoglycine => Glycine + Oxalureate. (S)-Ureidoglycine + Glyoxylate <=> Glycine + Oxalureate (R10908, EC 2.6.1.112). Catalysed by (S)-ureidoglycine---glyoxylate transaminase: ENT_27380.
  3',5'-Cyclic AMP => AMP. 3',5'-Cyclic AMP + H2O <=> AMP (R00191, EC 3.1.4.53). Catalysed by 3',5'-cyclic-AMP phosphodiesterase: ENT_10010.
  GMP => IMP. IMP + Ammonia + NADP+ <=> GMP + NADPH + H+ (R01134, EC 1.7.1.7). Catalysed by GMP reductase: ENT_16410.
  Guanine => GMP. GMP + Diphosphate <=> Guanine + 5-Phospho-alpha-D-ribose 1-diphosphate (R01229, EC 2.4.2.8). Catalysed by hypoxanthine phosphoribosyltransferase: ENT_03290.
  dGTP => dGMP. dGTP + H2O <=> dGMP + Diphosphate (R01855, EC 3.6.1.-). Catalysed by XTP/dITP diphosphohydrolase: ENT_30080.
  dGMP <=> dGDP. ATP + dGMP <=> ADP + dGDP (R02090, EC 2.7.4.8). Catalysed by guanylate kinase: ENT_28710, ENT_17730.
  N6-Succino-2-amino-2'-deoxyadenylate => dZMP. N6-Succino-2-amino-2'-deoxyadenylate <=> dZMP + Fumarate (R12851, EC 4.3.2.2). Catalysed by adenylosuccinate lyase: ENT_15350.
  dZMP => dZDP. dZMP + ATP <=> dZDP + ADP (R12852, EC 2.7.4.8). Catalysed by guanylate kinase: ENT_28710, ENT_17730.
  dZDP => dZTP. dZDP + ATP <=> dZTP + ADP (R12853, EC 2.7.4.6). Catalysed by nucleoside-diphosphate kinase: ENT_30610.
  Deoxyguanosine <=> Guanine. Deoxyguanosine + Orthophosphate <=> Guanine + 2-Deoxy-D-ribose 1-phosphate (R01969, EC 2.4.2.1). Catalysed by purine-nucleoside phosphorylase: ENT_02560; purine-nucleoside phosphorylase: ENT_02570.
  dGTP => Deoxyguanosine. dGTP + H2O <=> Deoxyguanosine + Triphosphate (R01856, EC 3.1.5.1). Catalysed by dGTPase: ENT_12990.
  GTP => Guanosine 3'-diphosphate 5'-triphosphate. ATP + GTP <=> AMP + Guanosine 3'-diphosphate 5'-triphosphate (R00429, EC 2.7.6.5). Catalysed by GTP diphosphokinase / guanosine-3',5'-bis(diphosphate) 3'-diphosphatase: ENT_13140; GTP pyrophosphokinase: ENT_18400.
  Guanosine 3',5'-bis(diphosphate) <=> GDP. Guanosine 3',5'-bis(diphosphate) + H2O <=> GDP + Diphosphate (R00336, EC 3.1.7.2). Catalysed by GTP diphosphokinase / guanosine-3',5'-bis(diphosphate) 3'-diphosphatase: ENT_13140.
  IDP <=> ITP. ATP + IDP <=> ADP + ITP (R00722, EC 2.7.4.6). Catalysed by nucleoside-diphosphate kinase: ENT_30610.
  ITP => IMP. ITP + H2O <=> IMP + Diphosphate (R00720, EC 3.6.1.66). Catalysed by XTP/dITP diphosphohydrolase: ENT_30080.
  ADP-ribose => D-Ribose 5-phosphate. ADP-ribose + H2O <=> AMP + D-Ribose 5-phosphate (R01054, EC 3.6.1.13, 3.6.1.-). Catalysed by ADP-ribose diphosphatase: ENT_18640.
  XTP => Xanthosine 5'-phosphate. XTP + H2O <=> Xanthosine 5'-phosphate + Diphosphate (R02720, EC 3.6.1.66). Catalysed by XTP/dITP diphosphohydrolase: ENT_30080.
  dIDP <=> dITP. ATP + dIDP <=> ADP + dITP (R03530, EC 2.7.4.6). Catalysed by nucleoside-diphosphate kinase: ENT_30610.
  dITP => 2'-Deoxyinosine 5'-phosphate. dITP + H2O <=> 2'-Deoxyinosine 5'-phosphate + Diphosphate (R03531, EC 3.6.1.66). Catalysed by XTP/dITP diphosphohydrolase: ENT_30080.
  2',3'-Cyclic AMP => 3'-AMP. 2',3'-Cyclic AMP + H2O <=> 3'-AMP (R03537, EC 3.1.4.16). Catalysed by 2',3'-cyclic-nucleotide 2'-phosphodiesterase / 3'-nucleotidase: ENT_26690.
  3'-AMP => Adenosine. 3'-AMP + H2O <=> Adenosine + Orthophosphate (R01562, EC 3.1.3.6). Catalysed by 2',3'-cyclic-nucleotide 2'-phosphodiesterase / 3'-nucleotidase: ENT_26690.
  2',3'-Cyclic GMP => Guanosine 3'-phosphate. 2',3'-Cyclic GMP + H2O <=> Guanosine 3'-phosphate (R05135, EC 3.1.4.16). Catalysed by 2',3'-cyclic-nucleotide 2'-phosphodiesterase / 3'-nucleotidase: ENT_26690.
  Guanosine 3'-phosphate => Guanosine. Guanosine 3'-phosphate + H2O <=> Guanosine + Orthophosphate (R02148, EC 3.1.3.6). Catalysed by 2',3'-cyclic-nucleotide 2'-phosphodiesterase / 3'-nucleotidase: ENT_26690.

## Modules complete in this genome
  De novo purine biosynthesis, PRPP + glutamine => IMP (M00048)
  PRPP biosynthesis, ribose-5P => PRPP (M00005)
